The Consensus Genome-Scale Metabolic Model of Yeast (hongzhonglu/digital_cell_course): Glycerolipid metabolism (part 1 of 2)
Organism: Saccharomyces cerevisiae S288C
147 reactions and 25 genes.

1. alcohol dehydrogenase (glycerol, NADP), EC 1.1.1.-, 1.1.1.21
   D-glyceraldehyde + H+ + NADPH -> glycerol + NADP(+)  (cytoplasm)
   Genes: YPR1 or GRE3
   Evidence: PMID 12210903
   KEGG R01041; MetaNetX MNXR95711

2. glycerol dehydrogenase (NADP-dependent), EC 1.1.1.156
   glycerol + NADP(+) -> glycerone + H+ + NADPH  (cytoplasm)
   Genes: GCY1
   Evidence: PMID 11113971
   KEGG R01039; MetaNetX MNXR100327

3. dihydroxyacetone kinase, EC 2.7.1.28, 2.7.1.29
   ATP + glycerone -> ADP + dihydroxyacetone phosphate + H+  (cytoplasm)
   Genes: DAK2 or DAK1
   KEGG R01011; MetaNetX MNXR97361

4. glycerol-3-phosphatase, EC 3.1.3.21
   glycerol 3-phosphate + H2O -> glycerol + phosphate  (cytoplasm)
   Genes: GPP2 or GPP1
   KEGG R00841; MetaNetX MNXR99894

5. glycerol-3-phosphate acyltransferase (16:0), ER membrane, EC 2.3.1.15, 2.3.1.42
   2 H+ + palmitoyl-CoA + glycerol 3-phosphate -> CoA + 1-acyl-sn-glycerol 3-phosphate (16:0)  (endoplasmic reticulum membrane)
   Genes: SCT1 or GPT2
   Evidence: PMID 22345606
   Note: model.S(1281,1000) curated (PR #222)

6. 1-acyl-sn-glycerol-3-phosphate acyltransferase (1-16:0, 2-16:1), ER membrane, EC 2.3.1.23, 2.3.1.51
   palmitoleoyl-CoA(4-) + 1-acyl-sn-glycerol 3-phosphate (16:0) -> CoA + phosphatidate (1-16:0, 2-16:1)  (endoplasmic reticulum membrane)
   Genes: ALE1
   Evidence: PMID 22345606

7. 1-acyl-sn-glycerol-3-phosphate acyltransferase (1-16:0, 2-18:1), ER membrane, EC 2.3.1.23, 2.3.1.51
   oleoyl-CoA + 1-acyl-sn-glycerol 3-phosphate (16:0) -> CoA + phosphatidate (1-16:0, 2-18:1)  (endoplasmic reticulum membrane)
   Genes: SLC1 or ALE1
   Evidence: PMID 22345606

8. glycerol-3-phosphate acyltransferase (16:1), ER membrane, EC 2.3.1.15, 2.3.1.42
   2 H+ + palmitoleoyl-CoA(4-) + glycerol 3-phosphate -> CoA + 1-acyl-sn-glycerol 3-phosphate (16:1)  (endoplasmic reticulum membrane)
   Genes: SCT1 or GPT2
   Evidence: PMID 22345606
   Note: model.S(1281,1001) curated (PR #222)

9. 1-acyl-sn-glycerol-3-phosphate acyltransferase (1-16:1, 2-16:1), ER membrane, EC 2.3.1.23, 2.3.1.51
   palmitoleoyl-CoA(4-) + 1-acyl-sn-glycerol 3-phosphate (16:1) -> CoA + phosphatidate (1-16:1, 2-16:1)  (endoplasmic reticulum membrane)
   Genes: ALE1
   Evidence: PMID 22345606

10. PA phosphatase (1-16:1, 2-16:1), ER membrane, EC 3.1.3.4
   H2O + phosphatidate (1-16:1, 2-16:1) -> 2 H+ + phosphate + diglyceride (1-16:1, 2-16:1)  (endoplasmic reticulum membrane)
   Genes: PAH1
   Evidence: PMID 22345606
   Note: model.S(1281,1038) curated (PR #222)

11. diacylglycerol acyltransferase (1-16:1, 2-16:1, 3-16:0), ER membrane, EC 2.3.1.20, 2.3.1.22, 2.3.1.26
   palmitoyl-CoA + diglyceride (1-16:1, 2-16:1) -> CoA + triglyceride (1-16:1, 2-16:1, 3-16:0)  (endoplasmic reticulum membrane)
   Genes: ARE1 or ARE2 or DGA1
   Evidence: PMID 22345606

12. diacylglycerol acyltransferase (1-16:1, 2-16:1, 3-16:1), ER membrane, EC 2.3.1.20, 2.3.1.22, 2.3.1.26
   palmitoleoyl-CoA(4-) + diglyceride (1-16:1, 2-16:1) -> CoA + triglyceride (1-16:1, 2-16:1, 3-16:1)  (endoplasmic reticulum membrane)
   Genes: ARE1 or ARE2 or DGA1
   Evidence: PMID 22345606

13. diacylglycerol acyltransferase (1-16:1, 2-16:1, 3-18:0), ER membrane, EC 2.3.1.20, 2.3.1.22, 2.3.1.26
   stearoyl-CoA + diglyceride (1-16:1, 2-16:1) -> CoA + triglyceride (1-16:1, 2-16:1, 3-18:0)  (endoplasmic reticulum membrane)
   Genes: ARE1 or ARE2 or DGA1
   Evidence: PMID 22345606

14. diacylglycerol acyltransferase (1-16:1, 2-16:1, 3-18:1), ER membrane, EC 2.3.1.20, 2.3.1.22, 2.3.1.26
   oleoyl-CoA + diglyceride (1-16:1, 2-16:1) -> CoA + triglyceride (1-16:1, 2-16:1, 3-18:1)  (endoplasmic reticulum membrane)
   Genes: ARE1 or ARE2 or DGA1
   Evidence: PMID 22345606

15. 1-acyl-sn-glycerol-3-phosphate acyltransferase (1-16:1, 2-18:1), ER membrane, EC 2.3.1.23, 2.3.1.51
   oleoyl-CoA + 1-acyl-sn-glycerol 3-phosphate (16:1) -> CoA + phosphatidate (1-16:1, 2-18:1)  (endoplasmic reticulum membrane)
   Genes: SLC1 or ALE1
   Evidence: PMID 22345606

16. dihydroxyacetone phosphate acyltransferase (16:0), ER membrane, EC 2.3.1.15, 2.3.1.42
   2 H+ + palmitoyl-CoA + dihydroxyacetone phosphate -> CoA + acylglycerone phosphate (16:0)  (endoplasmic reticulum membrane)
   Genes: SCT1 or GPT2
   Evidence: PMID 22345606
   Note: model.S(1281,1004) curated (PR #222)

17. dihydroxyacetone phosphate acyltransferase (16:1), ER membrane, EC 2.3.1.15, 2.3.1.42
   2 H+ + palmitoleoyl-CoA(4-) + dihydroxyacetone phosphate -> CoA + acylglycerone phosphate (16:1)  (endoplasmic reticulum membrane)
   Genes: SCT1 or GPT2
   Evidence: PMID 22345606
   Note: model.S(1281,1005) curated (PR #222)

18. glycerol-3-phosphate acyltransferase (18:0), lipid particle, EC 2.3.1.15, 2.3.1.42
   glycerol 3-phosphate [lipid particle] + 2 H+ [endoplasmic reticulum membrane] + stearoyl-CoA [lipid particle] -> CoA [lipid particle] + 1-acyl-sn-glycerol 3-phosphate (18:0) [lipid particle]
   Genes: GPT2
   Evidence: PMID 22345606
   Note: model.S(1281,1010) curated (PR #222)

19. 1-acyl-sn-glycerol-3-phosphate acyltransferase (1-18:0, 2-18:1), lipid particle, EC 2.3.1.51, 3.1.1.3
   oleoyl-CoA + 1-acyl-sn-glycerol 3-phosphate (18:0) -> CoA + phosphatidate (1-18:0, 2-18:1)  (lipid particle)
   Genes: SLC1 or TGL4 or TGL5
   Evidence: PMID 22345606

20. 1-acyl-sn-glycerol-3-phosphate acyltransferase (1-18:0, 2-16:1), ER membrane, EC 2.3.1.23, 2.3.1.51
   palmitoleoyl-CoA(4-) + 1-acyl-sn-glycerol 3-phosphate (18:0) -> CoA + phosphatidate (1-18:0, 2-16:1)  (endoplasmic reticulum membrane)
   Genes: ALE1
   Evidence: PMID 22345606

21. 1-acyl-sn-glycerol-3-phosphate acyltransferase (1-18:0, 2-18:1), ER membrane, EC 2.3.1.23, 2.3.1.51
   oleoyl-CoA + 1-acyl-sn-glycerol 3-phosphate (18:0) -> CoA + phosphatidate (1-18:0, 2-18:1)  (endoplasmic reticulum membrane)
   Genes: SLC1 or ALE1
   Evidence: PMID 22345606

22. 1-acyl-sn-glycerol-3-phosphate acyltransferase (1-18:1, 2-16:1), ER membrane, EC 2.3.1.23, 2.3.1.51
   palmitoleoyl-CoA(4-) + 1-acyl-sn-glycerol 3-phosphate (18:1) -> CoA + phosphatidate (1-18:1, 2-16:1)  (endoplasmic reticulum membrane)
   Genes: ALE1
   Evidence: PMID 22345606

23. 1-acyl-sn-glycerol-3-phosphate acyltransferase (1-18:1, 2-18:1), ER membrane, EC 2.3.1.23, 2.3.1.51
   oleoyl-CoA + 1-acyl-sn-glycerol 3-phosphate (18:1) -> CoA + phosphatidate (1-18:1, 2-18:1)  (endoplasmic reticulum membrane)
   Genes: SLC1 or ALE1
   Evidence: PMID 22345606

24. 1-acyl-sn-glycerol-3-phosphate acyltransferase (1-16:0, 2-18:1), lipid particle, EC 2.3.1.51, 3.1.1.3
   oleoyl-CoA + 1-acyl-sn-glycerol 3-phosphate (16:0) -> CoA + phosphatidate (1-16:0, 2-18:1)  (lipid particle)
   Genes: SLC1 or TGL4 or TGL5
   Evidence: PMID 22345606

25. 1-acyl-sn-glycerol-3-phosphate acyltransferase (1-16:1, 2-18:1), lipid particle, EC 2.3.1.51, 3.1.1.3
   oleoyl-CoA + 1-acyl-sn-glycerol 3-phosphate (16:1) -> CoA + phosphatidate (1-16:1, 2-18:1)  (lipid particle)
   Genes: SLC1 or TGL4 or TGL5
   Evidence: PMID 22345606

26. 1-acyl-sn-glycerol-3-phosphate acyltransferase (1-18:1, 2-18:1), lipid particle, EC 2.3.1.51, 3.1.1.3
   oleoyl-CoA + 1-acyl-sn-glycerol 3-phosphate (18:1) -> CoA + phosphatidate (1-18:1, 2-18:1)  (lipid particle)
   Genes: SLC1 or TGL4 or TGL5
   Evidence: PMID 22345606

27. diacylglycerol acyltransferase (1-16:0, 2-16:1, 3-16:0), ER membrane, EC 2.3.1.20, 2.3.1.22, 2.3.1.26
   palmitoyl-CoA + diglyceride (1-16:0, 2-16:1) -> CoA + triglyceride (1-16:0, 2-16:1, 3-16:0)  (endoplasmic reticulum membrane)
   Genes: ARE1 or ARE2 or DGA1
   Evidence: PMID 22345606

28. diacylglycerol acyltransferase (1-16:0, 2-18:1, 3-16:0), ER membrane, EC 2.3.1.20, 2.3.1.22, 2.3.1.26
   palmitoyl-CoA + diglyceride (1-16:0, 2-18:1) -> CoA + triglyceride (1-16:0, 2-18:1, 3-16:0)  (endoplasmic reticulum membrane)
   Genes: ARE1 or ARE2 or DGA1
   Evidence: PMID 22345606

29. diacylglycerol acyltransferase (1-16:1, 2-18:1, 3-16:0), ER membrane, EC 2.3.1.20, 2.3.1.22, 2.3.1.26
   palmitoyl-CoA + diglyceride (1-16:1, 2-18:1) -> CoA + triglyceride (1-16:1, 2-18:1, 3-16:0)  (endoplasmic reticulum membrane)
   Genes: ARE1 or ARE2 or DGA1
   Evidence: PMID 22345606

30. diacylglycerol acyltransferase (1-18:0, 2-16:1, 3-16:0), ER membrane, EC 2.3.1.20, 2.3.1.22, 2.3.1.26
   palmitoyl-CoA + diglyceride (1-18:0, 2-16:1) -> CoA + triglyceride (1-18:0, 2-16:1, 3-16:0)  (endoplasmic reticulum membrane)
   Genes: ARE1 or ARE2 or DGA1
   Evidence: PMID 22345606

31. diacylglycerol acyltransferase (1-18:0, 2-18:1, 3-16:0), ER membrane, EC 2.3.1.20, 2.3.1.22, 2.3.1.26
   palmitoyl-CoA + diglyceride (1-18:0, 2-18:1) -> CoA + triglyceride (1-18:0, 2-18:1, 3-16:0)  (endoplasmic reticulum membrane)
   Genes: ARE1 or ARE2 or DGA1
   Evidence: PMID 22345606

32. diacylglycerol acyltransferase (1-18:1, 2-16:1, 3-16:0), ER membrane, EC 2.3.1.20, 2.3.1.22, 2.3.1.26
   palmitoyl-CoA + diglyceride (1-18:1, 2-16:1) -> CoA + triglyceride (1-18:1, 2-16:1, 3-16:0)  (endoplasmic reticulum membrane)
   Genes: ARE1 or ARE2 or DGA1
   Evidence: PMID 22345606

33. diacylglycerol acyltransferase (1-18:1, 2-18:1, 3-16:0), ER membrane, EC 2.3.1.20, 2.3.1.22, 2.3.1.26
   palmitoyl-CoA + diglyceride (1-18:1, 2-18:1) -> CoA + triglyceride (1-18:1, 2-18:1, 3-16:0)  (endoplasmic reticulum membrane)
   Genes: ARE1 or ARE2 or DGA1
   Evidence: PMID 22345606

34. diacylglycerol acyltransferase (1-16:0, 2-16:1, 3-16:1), ER membrane, EC 2.3.1.20, 2.3.1.22, 2.3.1.26
   palmitoleoyl-CoA(4-) + diglyceride (1-16:0, 2-16:1) -> CoA + triglyceride (1-16:0, 2-16:1, 3-16:1)  (endoplasmic reticulum membrane)
   Genes: ARE1 or ARE2 or DGA1
   Evidence: PMID 22345606

35. diacylglycerol acyltransferase (1-16:0, 2-18:1, 3-16:1), ER membrane, EC 2.3.1.20, 2.3.1.22, 2.3.1.26
   palmitoleoyl-CoA(4-) + diglyceride (1-16:0, 2-18:1) -> CoA + triglyceride (1-16:0, 2-18:1, 3-16:1)  (endoplasmic reticulum membrane)
   Genes: ARE1 or ARE2 or DGA1
   Evidence: PMID 22345606

36. diacylglycerol acyltransferase (1-16:1, 2-18:1, 3-16:1), ER membrane, EC 2.3.1.20, 2.3.1.22, 2.3.1.26
   palmitoleoyl-CoA(4-) + diglyceride (1-16:1, 2-18:1) -> CoA + triglyceride (1-16:1, 2-18:1, 3-16:1)  (endoplasmic reticulum membrane)
   Genes: ARE1 or ARE2 or DGA1
   Evidence: PMID 22345606

37. diacylglycerol acyltransferase (1-18:0, 2-16:1, 3-16:1), ER membrane, EC 2.3.1.20, 2.3.1.22, 2.3.1.26
   palmitoleoyl-CoA(4-) + diglyceride (1-18:0, 2-16:1) -> CoA + triglyceride (1-18:0, 2-16:1, 3-16:1)  (endoplasmic reticulum membrane)
   Genes: ARE1 or ARE2 or DGA1
   Evidence: PMID 22345606

38. diacylglycerol acyltransferase (1-18:0, 2-18:1, 3-16:1), ER membrane, EC 2.3.1.20, 2.3.1.22, 2.3.1.26
   palmitoleoyl-CoA(4-) + diglyceride (1-18:0, 2-18:1) -> CoA + triglyceride (1-18:0, 2-18:1, 3-16:1)  (endoplasmic reticulum membrane)
   Genes: ARE1 or ARE2 or DGA1
   Evidence: PMID 22345606

39. diacylglycerol acyltransferase (1-18:1, 2-16:1, 3-16:1), ER membrane, EC 2.3.1.20, 2.3.1.22, 2.3.1.26
   palmitoleoyl-CoA(4-) + diglyceride (1-18:1, 2-16:1) -> CoA + triglyceride (1-18:1, 2-16:1, 3-16:1)  (endoplasmic reticulum membrane)
   Genes: ARE1 or ARE2 or DGA1
   Evidence: PMID 22345606

40. diacylglycerol acyltransferase (1-18:1, 2-18:1, 3-16:1), ER membrane, EC 2.3.1.20, 2.3.1.22, 2.3.1.26
   palmitoleoyl-CoA(4-) + diglyceride (1-18:1, 2-18:1) -> CoA + triglyceride (1-18:1, 2-18:1, 3-16:1)  (endoplasmic reticulum membrane)
   Genes: ARE1 or ARE2 or DGA1
   Evidence: PMID 22345606

41. diacylglycerol acyltransferase (1-16:0, 2-16:1, 3-18:0), ER membrane, EC 2.3.1.20, 2.3.1.22, 2.3.1.26
   stearoyl-CoA + diglyceride (1-16:0, 2-16:1) -> CoA + triglyceride (1-16:0, 2-16:1, 3-18:0)  (endoplasmic reticulum membrane)
   Genes: ARE1 or ARE2 or DGA1
   Evidence: PMID 22345606

42. diacylglycerol acyltransferase (1-16:0, 2-18:1, 3-18:0), ER membrane, EC 2.3.1.20, 2.3.1.22, 2.3.1.26
   stearoyl-CoA + diglyceride (1-16:0, 2-18:1) -> CoA + triglyceride (1-16:0, 2-18:1, 3-18:0)  (endoplasmic reticulum membrane)
   Genes: ARE1 or ARE2 or DGA1
   Evidence: PMID 22345606

43. diacylglycerol acyltransferase (1-16:1, 2-18:1, 3-18:0), ER membrane, EC 2.3.1.20, 2.3.1.22, 2.3.1.26
   stearoyl-CoA + diglyceride (1-16:1, 2-18:1) -> CoA + triglyceride (1-16:1, 2-18:1, 3-18:0)  (endoplasmic reticulum membrane)
   Genes: ARE1 or ARE2 or DGA1
   Evidence: PMID 22345606

44. diacylglycerol acyltransferase (1-18:0, 2-16:1, 3-18:0), ER membrane, EC 2.3.1.20, 2.3.1.22, 2.3.1.26
   stearoyl-CoA + diglyceride (1-18:0, 2-16:1) -> CoA + triglyceride (1-18:0, 2-16:1, 3-18:0)  (endoplasmic reticulum membrane)
   Genes: ARE1 or ARE2 or DGA1
   Evidence: PMID 22345606

45. diacylglycerol acyltransferase (1-18:0, 2-18:1, 3-18:0), ER membrane, EC 2.3.1.20, 2.3.1.22, 2.3.1.26
   stearoyl-CoA + diglyceride (1-18:0, 2-18:1) -> CoA + triglyceride (1-18:0, 2-18:1, 3-18:0)  (endoplasmic reticulum membrane)
   Genes: ARE1 or ARE2 or DGA1
   Evidence: PMID 22345606

46. diacylglycerol acyltransferase (1-18:1, 2-16:1, 3-18:0), ER membrane, EC 2.3.1.20, 2.3.1.22, 2.3.1.26
   stearoyl-CoA + diglyceride (1-18:1, 2-16:1) -> CoA + triglyceride (1-18:1, 2-16:1, 3-18:0)  (endoplasmic reticulum membrane)
   Genes: ARE1 or ARE2 or DGA1
   Evidence: PMID 22345606

47. diacylglycerol acyltransferase (1-18:1, 2-18:1, 3-18:0), ER membrane, EC 2.3.1.20, 2.3.1.22, 2.3.1.26
   stearoyl-CoA + diglyceride (1-18:1, 2-18:1) -> CoA + triglyceride (1-18:1, 2-18:1, 3-18:0)  (endoplasmic reticulum membrane)
   Genes: ARE1 or ARE2 or DGA1
   Evidence: PMID 22345606

48. diacylglycerol acyltransferase (1-16:0, 2-16:1, 3-18:1), ER membrane, EC 2.3.1.20, 2.3.1.22, 2.3.1.26
   oleoyl-CoA + diglyceride (1-16:0, 2-16:1) -> CoA + triglyceride (1-16:0, 2-16:1, 3-18:1)  (endoplasmic reticulum membrane)
   Genes: ARE1 or ARE2 or DGA1
   Evidence: PMID 22345606

49. diacylglycerol acyltransferase (1-16:0, 2-18:1, 3-18:1), ER membrane, EC 2.3.1.20, 2.3.1.22, 2.3.1.26
   oleoyl-CoA + diglyceride (1-16:0, 2-18:1) -> CoA + triglyceride (1-16:0, 2-18:1, 3-18:1)  (endoplasmic reticulum membrane)
   Genes: ARE1 or ARE2 or DGA1
   Evidence: PMID 22345606

50. diacylglycerol acyltransferase (1-16:1, 2-18:1, 3-18:1), ER membrane, EC 2.3.1.20, 2.3.1.22, 2.3.1.26
   oleoyl-CoA + diglyceride (1-16:1, 2-18:1) -> CoA + triglyceride (1-16:1, 2-18:1, 3-18:1)  (endoplasmic reticulum membrane)
   Genes: ARE1 or ARE2 or DGA1
   Evidence: PMID 22345606

51. diacylglycerol acyltransferase (1-18:0, 2-16:1, 3-18:1), ER membrane, EC 2.3.1.20, 2.3.1.22, 2.3.1.26
   oleoyl-CoA + diglyceride (1-18:0, 2-16:1) -> CoA + triglyceride (1-18:0, 2-16:1, 3-18:1)  (endoplasmic reticulum membrane)
   Genes: ARE1 or ARE2 or DGA1
   Evidence: PMID 22345606

52. diacylglycerol acyltransferase (1-18:0, 2-18:1, 3-18:1), ER membrane, EC 2.3.1.20, 2.3.1.22, 2.3.1.26
   oleoyl-CoA + diglyceride (1-18:0, 2-18:1) -> CoA + triglyceride (1-18:0, 2-18:1, 3-18:1)  (endoplasmic reticulum membrane)
   Genes: ARE1 or ARE2 or DGA1
   Evidence: PMID 22345606

53. diacylglycerol acyltransferase (1-18:1, 2-16:1, 3-18:1), ER membrane, EC 2.3.1.20, 2.3.1.22, 2.3.1.26
   oleoyl-CoA + diglyceride (1-18:1, 2-16:1) -> CoA + triglyceride (1-18:1, 2-16:1, 3-18:1)  (endoplasmic reticulum membrane)
   Genes: ARE1 or ARE2 or DGA1
   Evidence: PMID 22345606

54. diacylglycerol acyltransferase (1-18:1, 2-18:1, 3-18:1), ER membrane, EC 2.3.1.20, 2.3.1.22, 2.3.1.26
   oleoyl-CoA + diglyceride (1-18:1, 2-18:1) -> CoA + triglyceride (1-18:1, 2-18:1, 3-18:1)  (endoplasmic reticulum membrane)
   Genes: ARE1 or ARE2 or DGA1
   Evidence: PMID 22345606

55. lysoPA phosphatase (16:0), vacuolar membrane, EC 3.1.3.4, 3.1.3.81
   H2O + 1-acyl-sn-glycerol 3-phosphate (16:0) -> phosphate + 2 H+ + 1-monoglyceride (16:0)  (vacuolar membrane)
   Genes: DPP1
   Evidence: PMID 22345606
   Note: model.S(1658,1918) curated (PR #222)

56. lysoPA phosphatase (16:1), vacuolar membrane, EC 3.1.3.4, 3.1.3.81
   H2O + 1-acyl-sn-glycerol 3-phosphate (16:1) -> phosphate + 2 H+ + 1-monoglyceride (16:1)  (vacuolar membrane)
   Genes: DPP1
   Evidence: PMID 22345606
   Note: model.S(1658,1919) curated (PR #222)

57. lysoPA phosphatase (18:0), vacuolar membrane, EC 3.1.3.4, 3.1.3.81
   H2O + 1-acyl-sn-glycerol 3-phosphate (18:0) -> phosphate + 2 H+ + 1-monoglyceride (18:0)  (vacuolar membrane)
   Genes: DPP1
   Evidence: PMID 22345606
   Note: model.S(1658,1920) curated (PR #222)

58. lysoPA phosphatase (18:1), vacuolar membrane, EC 3.1.3.4, 3.1.3.81
   H2O + 1-acyl-sn-glycerol 3-phosphate (18:1) -> phosphate + 2 H+ + 1-monoglyceride (18:1)  (vacuolar membrane)
   Genes: DPP1
   Evidence: PMID 22345606
   Note: model.S(1658,1921) curated (PR #222)

59. TAG lipase (1-16:0, 2-16:1, 3-16:0), lipid particle, EC 3.1.1.-, 3.1.1.3
   triglyceride (1-16:0, 2-16:1, 3-16:0) + H2O -> H+ + palmitate + diglyceride (1-16:0, 2-16:1)  (lipid particle)
   Genes: LDH1 or TGL4 or TGL3 or TGL5 or ATG15
   Evidence: PMID 22345606

60. TAG lipase (1-16:0, 2-16:1, 3-16:1), lipid particle, EC 3.1.1.-, 3.1.1.3
   triglyceride (1-16:0, 2-16:1, 3-16:1) + H2O -> H+ + palmitoleate + diglyceride (1-16:0, 2-16:1)  (lipid particle)
   Genes: LDH1 or TGL4 or TGL3 or TGL5
   Evidence: PMID 22345606

61. TAG lipase (1-16:0, 2-16:1, 3-18:0), lipid particle, EC 3.1.1.-, 3.1.1.3
   triglyceride (1-16:0, 2-16:1, 3-18:0) + H2O -> H+ + stearate + diglyceride (1-16:0, 2-16:1)  (lipid particle)
   Genes: LDH1 or TGL4 or TGL3 or TGL5
   Evidence: PMID 22345606

62. TAG lipase (1-16:0, 2-16:1, 3-18:1), lipid particle, EC 3.1.1.-, 3.1.1.3
   triglyceride (1-16:0, 2-16:1, 3-18:1) + H2O -> H+ + oleate + diglyceride (1-16:0, 2-16:1)  (lipid particle)
   Genes: LDH1 or TGL4 or TGL3 or TGL5
   Evidence: PMID 22345606

63. TAG lipase (1-16:1, 2-16:1, 3-16:0), lipid particle, EC 3.1.1.-, 3.1.1.3
   triglyceride (1-16:1, 2-16:1, 3-16:0) + H2O -> H+ + palmitate + diglyceride (1-16:1, 2-16:1)  (lipid particle)
   Genes: LDH1 or TGL4 or TGL3 or TGL5
   Evidence: PMID 22345606

64. DAG lipase (1-16:1, 2-16:1), lipid particle, EC 3.1.1.3
   diglyceride (1-16:1, 2-16:1) + H2O -> H+ + palmitoleate + 1-monoglyceride (16:1)  (lipid particle)
   Genes: ATG15 or TGL3
   Evidence: PMID 22345606

65. MAG lipase (1-16:1), lipid particle, EC 3.1.1.23
   H2O + 1-monoglyceride (16:1) -> H+ + palmitoleate + glycerol  (lipid particle)
   Genes: YJU3
   Evidence: PMID 22345606

66. TAG lipase (1-16:1, 2-16:1, 3-16:1), lipid particle, EC 3.1.1.-, 3.1.1.3
   triglyceride (1-16:1, 2-16:1, 3-16:1) + H2O -> H+ + palmitoleate + diglyceride (1-16:1, 2-16:1)  (lipid particle)
   Genes: LDH1 or TGL4 or TGL3 or TGL5
   Evidence: PMID 22345606

67. TAG lipase (1-16:1, 2-16:1, 3-18:0), lipid particle, EC 3.1.1.-, 3.1.1.3
   triglyceride (1-16:1, 2-16:1, 3-18:0) + H2O -> H+ + stearate + diglyceride (1-16:1, 2-16:1)  (lipid particle)
   Genes: LDH1 or TGL4 or TGL3 or TGL5
   Evidence: PMID 22345606

68. TAG lipase (1-16:1, 2-16:1, 3-18:1), lipid particle, EC 3.1.1.-, 3.1.1.3
   triglyceride (1-16:1, 2-16:1, 3-18:1) + H2O -> H+ + oleate + diglyceride (1-16:1, 2-16:1)  (lipid particle)
   Genes: LDH1 or TGL4 or TGL3 or TGL5
   Evidence: PMID 22345606

69. TAG lipase (1-18:0, 2-16:1, 3-16:0), lipid particle, EC 3.1.1.-, 3.1.1.3
   triglyceride (1-18:0, 2-16:1, 3-16:0) + H2O -> H+ + palmitate + diglyceride (1-18:0, 2-16:1)  (lipid particle)
   Genes: LDH1 or TGL4 or TGL3 or TGL5
   Evidence: PMID 22345606

70. TAG lipase (1-18:0, 2-16:1, 3-16:1), lipid particle, EC 3.1.1.-, 3.1.1.3
   triglyceride (1-18:0, 2-16:1, 3-16:1) + H2O -> H+ + palmitoleate + diglyceride (1-18:0, 2-16:1)  (lipid particle)
   Genes: LDH1 or TGL4 or TGL3 or TGL5
   Evidence: PMID 22345606